De Novo Triacylglycerol Biosynthesis TG(22:4(7Z,10Z,13Z,16Z)/14:1(9Z)/22:5(7Z,10Z,13Z,16Z,19Z)) (SMP0025281, PW026156)

Organism: Homo sapiens
Category: Metabolic

Summary:
A triglyceride (TG, triacylglycerol, TAG, or triacylglyceride) is an ester derived from glycerol and three fatty acids. Triglycerides are the main constituents of body fat in humans and other animals, as well as vegetable fat. They are also present in the blood to enable the bidirectional transference of adipose fat and blood glucose from the liver, and are a major component of human skin oils. (Wikipedia) De novo biosynthesis of triglycerides is also known as the phosphatidic acid pathway, and it is mainly associated with the liver and adipose tissue. All membrane-localized enzymes are coloured dark green in the image. First, dihydroxyacetone phosphate (or glycerone phosphate) from glycolysis is used by the cytosolic enzyme glycerol-3-phosphate dehydrogenase [NAD(+)] to synthesize sn-glycerol 3-phosphate. Second, the mitochondrial outer membrane enzyme glycerol-3-phosphate acyltransferase esterifies an acyl-group to the sn-1 position of sn-glycerol 3-phosphate to form 1-acyl-sn-glycerol 3-phosphate (lysophosphatidic acid or LPA). The next three steps are localized to the endoplasmic reticulum membrane. The enzyme 1-acyl-sn-glycerol-3-phosphate acyltransferase converts LPA into phosphatidic acid (1,2-diacyl-sn-glycerol 3-phosphate) by esterifying an acyl-group to the sn-2 position of the glycerol backbone. Next, magnesium-dependent phosphatidate phosphatase catalyzes the conversion of phosphatidic acid into diacylglycerol. Last, the enzyme diacylglycerol O-acyltransferase synthesizes triacylglycerol from diacylglycerol and a fatty acyl-CoA.

Reactions:
1. NADH + Dihydroxyacetone phosphate + Hydrogen Ion => NAD + Glycerol 3-phosphate; enzyme: Glycerol-3-phosphate dehydrogenase [NAD(+)], cytoplasmic (GPD1)
2. Glycerol 3-phosphate + Adrenoyl-CoA => Coenzyme A + LPA(22:4(7Z,10Z,13Z,16Z)/0:0); enzyme: Glycerol-3-phosphate acyltransferase 1, mitochondrial (GPAM)
3. LPA(22:4(7Z,10Z,13Z,16Z)/0:0) + Myristoleoyl-CoA => Coenzyme A + PA(22:4(7Z,10Z,13Z,16Z)/14:1(9Z)); enzyme: 1-acyl-sn-glycerol-3-phosphate acyltransferase alpha (AGPAT1)
4. Water + PA(22:4(7Z,10Z,13Z,16Z)/14:1(9Z)) => DG(22:4(7Z,10Z,13Z,16Z)/14:1(9Z)/0:0) + Phosphate; enzyme: Phosphatidate phosphatase LPIN1 (LPIN1)
5. Clupanodonoyl-CoA + DG(22:4(7Z,10Z,13Z,16Z)/14:1(9Z)/0:0) => Coenzyme A + TG(22:4(7Z,10Z,13Z,16Z)/14:1(9Z)/22:5(7Z,10Z,13Z,16Z,19Z)); enzyme: Diacylglycerol O-acyltransferase 1 (DGAT1)

Linked pathways:
Glycolysis via Dihydroxyacetone phosphate

Proteins:
Glycerol-3-phosphate acyltransferase 1, mitochondrial (GPAM, Q9HCL2); Glycerol-3-phosphate dehydrogenase [NAD(+)], cytoplasmic (GPD1, P21695); 1-acyl-sn-glycerol-3-phosphate acyltransferase alpha (AGPAT1, Q99943); Diacylglycerol O-acyltransferase 1 (DGAT1, O75907); Phosphatidate phosphatase LPIN1 (LPIN1, Q14693)

Metabolites:
Adrenoyl-CoA; Clupanodonoyl-CoA; Coenzyme A; DG(22:4(7Z,10Z,13Z,16Z)/14:1(9Z)/0:0); Dihydroxyacetone phosphate; Glycerol 3-phosphate; Hydrogen Ion; LPA(22:4(7Z,10Z,13Z,16Z)/0:0); Myristoleoyl-CoA; NAD; NADH; PA(22:4(7Z,10Z,13Z,16Z)/14:1(9Z)); Phosphate; TG(22:4(7Z,10Z,13Z,16Z)/14:1(9Z)/22:5(7Z,10Z,13Z,16Z,19Z)); Water

References:
PMID 18238778, PMID 21873652, PMID 16214399, PMID 8944226, PMID 24549054, PMID 7772607, PMID 14702039, PMID 17974005